MetaCyc:chorismate biosynthesis from 3-dehydroquinate in Arabidopsis thaliana
Subsystem of Model Exported from COBRA Toolbox (emilpaulitz/PCM), a genome-scale metabolic model of Arabidopsis thaliana. It holds 5 reactions and 3 genes.

1. 3-dehydroquinate hydro-lyase (R03084), EC 4.2.1.10
   3-Dehydroquinate <-> H2O, water + 3-Dehydroshikimate  (chloroplast)

2. shikimate:NADP+ 3-oxidoreductase (R02413), EC 1.1.1.25, 1.1.1.282
   NADPH + H+, proton + 3-Dehydroshikimate -> NADP+ + Shikimate  (chloroplast)

3. SA kinase (SAK_h), EC 2.7.1.71
   Adenosine 5-triphosphate + Shikimate -> Adenosine 5-diphosphate + H+, proton + Shikimate 3-phosphate  (chloroplast)
   Genes: LOC103703479

4. phosphoenolpyruvate:3-phosphoshikimate 5-O-(1-carboxyvinyl)-transferase (R03460), EC 2.5.1.19
   Phosphoenolpyruvate + Shikimate 3-phosphate <-> Orthophosphate + 5-Enolpyruvyl-shikimate-3-phosphate  (chloroplast)
   Genes: LOC103723775 or lcl_NC_052408.1_prot_XP_008813028.2_300

5. 5-O-(1-Carboxyvinyl)-3-phosphoshikimate phosphate-lyase (chorismate-forming) (R01714), EC 4.2.3.5
   5-Enolpyruvyl-shikimate-3-phosphate -> Orthophosphate + Chorismate  (chloroplast)